Estrogen metabolism in Homo sapiens
Subsystem of MALME_3M (SysBioChalmers/EnzymeConstrained_humanModels), a genome-scale metabolic model of Homo sapiens. It holds 51 reactions and 30 genes.

reaction | equation | compartment | EC | gene rule | PMID
Unspecific Monooxygenase | 2 H+ + O2 + testosterone => 19-hydroxytestosterone + H2O | cytosol | 1.14.14.1 | CYP1B1 or CYP1A1 or CYP2U1 or CYP3A7-CYP3A51P | -
HMR_2030 | 19-hydroxytestosterone + 2 H+ + O2 => 19-oxo-testosterone + 2 H2O | cytosol | 1.14.14.1 | CYP1B1 or CYP1A1 or CYP2U1 or CYP3A7-CYP3A51P | -
HMR_2031 | 19-oxo-testosterone + 2 H+ + O2 => estradiol-17beta + formate + H2O | cytosol | 1.14.14.1 | CYP1B1 or CYP1A1 or CYP2U1 or CYP3A7-CYP3A51P | -
HMR_2042 | estradiol-17beta + H+ + NADPH + O2 => 2-hydroxyestradiol-17beta + H2O + NADP+ | cytosol | 1.14.14.1 | CYP1B1 or CYP1A1 or CYP2U1 | 9380738
HMR_2044 | 2-hydroxy-3-methoxy-17beta-estradiol + H+ + SAH <=> 2-hydroxyestradiol-17beta + SAM | cytosol | 2.1.1.6 | COMT or LRRC51 or TOMT | 9380738, 11559542
HMR_2045 | 2-hydroxyestradiol-17beta + SAM <=> 2-methoxyestradiol-17beta + H+ + SAH | cytosol | 2.1.1.6 | COMT or LRRC51 or TOMT | 11559542
HMR_2099 | 17beta-estradiol-2,3-semiquinone + 2 H+ + H2O <=> 2-hydroxyestradiol-17beta + H2O2 | cytosol | 1.11.1.7, 1.11.1.8, 1.11.2.2 | PRDX6 | -
HMR_2032 | 4-androstene-3,17-dione + 2 H+ + O2 => 19-hydroxyandrostenedione + H2O | cytosol | 1.14.14.1 | CYP1B1 or CYP1A1 or CYP2U1 or CYP3A7-CYP3A51P | -
HMR_2033 | 19-hydroxyandrostenedione + 2 H+ + O2 => 19-oxoandrostenedione + 2 H2O | cytosol | 1.14.14.1 | CYP1B1 or CYP1A1 or CYP2U1 or CYP3A7-CYP3A51P | -
HMR_2034 | 19-oxoandrostenedione + 2 H+ + O2 => estrone + formate + H2O | cytosol | 1.14.14.1 | CYP1B1 or CYP1A1 or CYP2U1 or CYP3A7-CYP3A51P | -
HMR_2036 | estrone + H+ + NADPH => estradiol-17beta + NADP+ | cytosol | 1.1.1.62 | HSD17B1 or HSD17B7 or HSD17B12 or HSD17B11 or HSD17B8 | 19027824
HMR_2053 | estrone + H+ + NADPH + O2 => 16alpha-hydroxyestrone + H2O + NADP+ | cytosol | 1.14.14.1 | CYP1B1 or CYP1A1 or CYP2U1 | 12038704, 10337002
HMR_2038 | estrone 3-sulfate + H2O => estrone + H+ + sulfate | cytosol | 3.1.6.1, 3.1.6.2 | ARSD or STS or ARSL | -
HMR_2043 | estradiol-17beta + H+ + NADPH + O2 => 2-hydroxyestradiol-17beta + H2O + NADP+ | endoplasmic reticulum | 1.14.14.1 | CYP1B1 or CYP1A1 or CYP2U1 | 9380738
HMR_2052 | 4-hydroxyestrone + SAM <=> 4-methoxyestrone + H+ + SAH | cytosol | 2.1.1.6 | COMT or LRRC51 or TOMT | 9380738, 11559542
HMR_2054 | estrone + H+ + NADPH + O2 => 16alpha-hydroxyestrone + H2O + NADP+ | endoplasmic reticulum | 1.14.14.1 | CYP1B1 or CYP1A1 or CYP2U1 | 12038704, 10337002
HMR_2059 | 2-hydroxyestrone + SAM <=> 2-methoxyestrone + H+ + SAH | endoplasmic reticulum | 2.1.1.6 | COMT or LRRC51 or TOMT | 11559542, 9380738
HMR_2060 | 2-hydroxy-3-methoxyestrone + H+ + SAH <=> 2-hydroxyestrone + SAM | cytosol | 2.1.1.6 | COMT or LRRC51 or TOMT | 9380738, 11559542
HMR_2058 | 2-hydroxyestrone + SAM <=> 2-methoxyestrone + H+ + SAH | cytosol | 2.1.1.6 | COMT or LRRC51 or TOMT | 11559542, 9380738
HMR_2061 | 2-hydroxyestrone + H2O2 <=> estrone-2,3-semiquinone + 2 H+ + H2O | cytosol | 1.11.1.7, 1.11.1.8, 1.11.2.2 | PRDX6 | -
HMR_2063 | 2-hydroxyestrone + H2O2 <=> estrone-2,3-semiquinone + 2 H+ + H2O | endoplasmic reticulum | 1.11.1.7, 1.11.1.8, 1.11.2.2 | PRDX6 | -
HMR_2068 | 2-hydroxyestrone-1-S-glutathione <=> estrone-2,3-quinone + GSH | cytosol | 2.5.1.18 | GSTO2 or GSTP1 or MGST2 or GSTT2 or GSTZ1 or GSTT2B or GSTM1 or GSTM3 or MGST3 or GSTO1 or GSTM4 or GSTA4 or GSTK1 or GSTM2 | 9380738, 12119004
HMR_2072 | 2-hydroxyestrone-4-S-glutathione <=> estrone-2,3-quinone + GSH | cytosol | 2.5.1.18 | GSTO2 or GSTP1 or MGST2 or GSTT2 or GSTZ1 or GSTT2B or GSTM1 or GSTM3 or MGST3 or GSTO1 or GSTM4 or GSTA4 or GSTK1 or GSTM2 | 9380738
HMR_2083 | 4-hydroxyestrone-2-S-glutathione <=> estrone-3,4-quinone + GSH | cytosol | 2.5.1.18 | GSTO2 or GSTP1 or MGST2 or GSTT2 or GSTZ1 or GSTT2B or GSTM1 or GSTM3 or MGST3 or GSTO1 or GSTM4 or GSTA4 or GSTK1 or GSTM2 | 9380738, 12119004
HMR_2095 | 17beta-estradiol-3,4-quinone + GSH <=> 4-hydroxy-17beta-estradiol-2-S-glutathione | cytosol | 2.5.1.18 | GSTO2 or GSTP1 or MGST2 or GSTT2 or GSTZ1 or GSTT2B or GSTM1 or GSTM3 or MGST3 or GSTO1 or GSTM4 or GSTA4 or GSTK1 or GSTM2 | 12119004, 9380738
HMR_2106 | 17beta-estradiol-2,3-quinone + GSH <=> 2-hydroxy-17beta-estradiol-4-S-glutathione | cytosol | 2.5.1.18 | GSTO2 or GSTP1 or MGST2 or GSTT2 or GSTZ1 or GSTT2B or GSTM1 or GSTM3 or MGST3 or GSTO1 or GSTM4 or GSTA4 or GSTK1 or GSTM2 | 9705753
HMR_2110 | 17beta-estradiol-2,3-quinone + GSH <=> 2-hydroxy-17beta-estradiol-1-S-glutathione | cytosol | 2.5.1.18 | GSTO2 or GSTP1 or MGST2 or GSTT2 or GSTZ1 or GSTT2B or GSTM1 or GSTM3 or MGST3 or GSTO1 or GSTM4 or GSTA4 or GSTK1 or GSTM2 | 9380738
HMR_2069 | 2-hydroxyestrone-1-S-glutathione <=> estrone-2,3-quinone + GSH | mitochondria | 2.5.1.18 | GSTO2 or GSTP1 or MGST2 or GSTT2 or GSTZ1 or GSTT2B or GSTM1 or GSTM3 or MGST3 or GSTO1 or GSTM4 or GSTA4 or GSTK1 or GSTM2 | 9380738, 12119004
HMR_2073 | 2-hydroxyestrone-4-S-glutathione <=> estrone-2,3-quinone + GSH | mitochondria | 2.5.1.18 | GSTO2 or GSTP1 or MGST2 or GSTT2 or GSTZ1 or GSTT2B or GSTM1 or GSTM3 or MGST3 or GSTO1 or GSTM4 or GSTA4 or GSTK1 or GSTM2 | 9380738
HMR_2084 | 4-hydroxyestrone-2-S-glutathione <=> estrone-3,4-quinone + GSH | mitochondria | 2.5.1.18 | GSTO2 or GSTP1 or MGST2 or GSTT2 or GSTZ1 or GSTT2B or GSTM1 or GSTM3 or MGST3 or GSTO1 or GSTM4 or GSTA4 or GSTK1 or GSTM2 | 9380738, 12119004
HMR_2096 | 17beta-estradiol-3,4-quinone + GSH <=> 4-hydroxy-17beta-estradiol-2-S-glutathione | mitochondria | 2.5.1.18 | GSTO2 or GSTP1 or MGST2 or GSTT2 or GSTZ1 or GSTT2B or GSTM1 or GSTM3 or MGST3 or GSTO1 or GSTM4 or GSTA4 or GSTK1 or GSTM2 | 12119004, 9380738
HMR_2107 | 17beta-estradiol-2,3-quinone + GSH <=> 2-hydroxy-17beta-estradiol-4-S-glutathione | mitochondria | 2.5.1.18 | GSTO2 or GSTP1 or MGST2 or GSTT2 or GSTZ1 or GSTT2B or GSTM1 or GSTM3 or MGST3 or GSTO1 or GSTM4 or GSTA4 or GSTK1 or GSTM2 | 9705753
HMR_2111 | 17beta-estradiol-2,3-quinone + GSH <=> 2-hydroxy-17beta-estradiol-1-S-glutathione | mitochondria | 2.5.1.18 | GSTO2 or GSTP1 or MGST2 or GSTT2 or GSTZ1 or GSTT2B or GSTM1 or GSTM3 or MGST3 or GSTO1 or GSTM4 or GSTA4 or GSTK1 or GSTM2 | 9380738
HMR_2070 | 2-hydroxyestrone-1-S-glutathione <=> estrone-2,3-quinone + GSH | endoplasmic reticulum | 2.5.1.18 | GSTO2 or GSTP1 or MGST2 or GSTT2 or GSTZ1 or GSTT2B or GSTM1 or GSTM3 or MGST3 or GSTO1 or GSTM4 or GSTA4 or GSTK1 or GSTM2 | 9380738, 12119004
HMR_2074 | 2-hydroxyestrone-4-S-glutathione <=> estrone-2,3-quinone + GSH | endoplasmic reticulum | 2.5.1.18 | GSTO2 or GSTP1 or MGST2 or GSTT2 or GSTZ1 or GSTT2B or GSTM1 or GSTM3 or MGST3 or GSTO1 or GSTM4 or GSTA4 or GSTK1 or GSTM2 | 9380738
HMR_2085 | 4-hydroxyestrone-2-S-glutathione <=> estrone-3,4-quinone + GSH | endoplasmic reticulum | 2.5.1.18 | GSTO2 or GSTP1 or MGST2 or GSTT2 or GSTZ1 or GSTT2B or GSTM1 or GSTM3 or MGST3 or GSTO1 or GSTM4 or GSTA4 or GSTK1 or GSTM2 | 9380738, 12119004
HMR_2097 | 17beta-estradiol-3,4-quinone + GSH <=> 4-hydroxy-17beta-estradiol-2-S-glutathione | endoplasmic reticulum | 2.5.1.18 | GSTO2 or GSTP1 or MGST2 or GSTT2 or GSTZ1 or GSTT2B or GSTM1 or GSTM3 or MGST3 or GSTO1 or GSTM4 or GSTA4 or GSTK1 or GSTM2 | 12119004, 9380738
HMR_2108 | 17beta-estradiol-2,3-quinone + GSH <=> 2-hydroxy-17beta-estradiol-4-S-glutathione | endoplasmic reticulum | 2.5.1.18 | GSTO2 or GSTP1 or MGST2 or GSTT2 or GSTZ1 or GSTT2B or GSTM1 or GSTM3 or MGST3 or GSTO1 or GSTM4 or GSTA4 or GSTK1 or GSTM2 | 9705753
HMR_2112 | 17beta-estradiol-2,3-quinone + GSH <=> 2-hydroxy-17beta-estradiol-1-S-glutathione | endoplasmic reticulum | 2.5.1.18 | GSTO2 or GSTP1 or MGST2 or GSTT2 or GSTZ1 or GSTT2B or GSTM1 or GSTM3 or MGST3 or GSTO1 or GSTM4 or GSTA4 or GSTK1 or GSTM2 | 9380738
HMR_2071 | 2-hydroxyestrone-1-S-glutathione <=> estrone-2,3-quinone + GSH | peroxisome | 2.5.1.18 | GSTO2 or GSTP1 or MGST2 or GSTT2 or GSTZ1 or GSTT2B or GSTM1 or GSTM3 or MGST3 or GSTO1 or GSTM4 or GSTA4 or GSTK1 or GSTM2 | 9380738, 12119004
HMR_2075 | 2-hydroxyestrone-4-S-glutathione <=> estrone-2,3-quinone + GSH | peroxisome | 2.5.1.18 | GSTO2 or GSTP1 or MGST2 or GSTT2 or GSTZ1 or GSTT2B or GSTM1 or GSTM3 or MGST3 or GSTO1 or GSTM4 or GSTA4 or GSTK1 or GSTM2 | 9380738
HMR_2086 | 4-hydroxyestrone-2-S-glutathione <=> estrone-3,4-quinone + GSH | peroxisome | 2.5.1.18 | GSTO2 or GSTP1 or MGST2 or GSTT2 or GSTZ1 or GSTT2B or GSTM1 or GSTM3 or MGST3 or GSTO1 or GSTM4 or GSTA4 or GSTK1 or GSTM2 | 9380738, 12119004
HMR_2098 | 17beta-estradiol-3,4-quinone + GSH <=> 4-hydroxy-17beta-estradiol-2-S-glutathione | peroxisome | 2.5.1.18 | GSTO2 or GSTP1 or MGST2 or GSTT2 or GSTZ1 or GSTT2B or GSTM1 or GSTM3 or MGST3 or GSTO1 or GSTM4 or GSTA4 or GSTK1 or GSTM2 | 12119004, 9380738
HMR_2109 | 17beta-estradiol-2,3-quinone + GSH <=> 2-hydroxy-17beta-estradiol-4-S-glutathione | peroxisome | 2.5.1.18 | GSTO2 or GSTP1 or MGST2 or GSTT2 or GSTZ1 or GSTT2B or GSTM1 or GSTM3 or MGST3 or GSTO1 or GSTM4 or GSTA4 or GSTK1 or GSTM2 | 9705753
HMR_2113 | 17beta-estradiol-2,3-quinone + GSH <=> 2-hydroxy-17beta-estradiol-1-S-glutathione | peroxisome | 2.5.1.18 | GSTO2 or GSTP1 or MGST2 or GSTT2 or GSTZ1 or GSTT2B or GSTM1 or GSTM3 or MGST3 or GSTO1 or GSTM4 or GSTA4 or GSTK1 or GSTM2 | 9380738
HMR_2076 | 4-hydroxyestrone + H2O2 <=> estrone-3,4-semiquinone + 2 H+ + H2O | cytosol | 1.11.1.7, 1.11.1.8, 1.11.2.2 | PRDX6 | -
HMR_2078 | 4-hydroxyestrone + H2O2 <=> estrone-3,4-semiquinone + 2 H+ + H2O | endoplasmic reticulum | 1.11.1.7, 1.11.1.8, 1.11.2.2 | PRDX6 | -
Peroxidase | 17beta-estradiol-3,4-semiquinone + 2 H2O <=> 4-hydroxy-17beta-estradiol + H2O2 | cytosol | 1.11.1.7, 1.11.1.8, 1.11.2.2 | PRDX6 | -
HMR_2048 | 4-hydroxy-17beta-estradiol + SAM <=> 4-methoxy-17beta-estradiol + H+ + SAH | cytosol | 2.1.1.6 | COMT or LRRC51 or TOMT | 9380738, 11559542
Peroxidase | 17beta-estradiol-3,4-semiquinone + 2 H2O <=> 4-hydroxy-17beta-estradiol + H2O2 | lysosome | 1.11.1.7, 1.11.1.8, 1.11.2.2 | PRDX6 | -
HMR_2100 | 17beta-estradiol-2,3-semiquinone + 2 H+ + H2O <=> 2-hydroxyestradiol-17beta + H2O2 | lysosome | 1.11.1.7, 1.11.1.8, 1.11.2.2 | PRDX6 | -